One subsystem of Generated from BioCyc Pathway/Genome Database (bernardnguyen/RetSynth), a genome-scale metabolic model of an organism or community that the file does not name: 5 reactions and 5 genes.

1. (2E,6E)-farnesyl-diphosphate diphosphate-lyase [(+)-5-epiaristolochene-forming], EC 4.2.3.61
   (2E,6E)-farnesyl diphosphate → (+)-5-epi-aristolochene + diphosphate  (CCO-CYTOSOL)
   Genes: (EAS37) or (EAS34) or (EAS12) or (EAS)

2. 5-epiaristolochene 1-hydroxylase
   (+)-5-epi-aristolochene + oxygen + NADPH + H+ → 3-deoxy-capsidiol + H2O + NADP+  (CCO-CYTOSOL)
   Genes: EAH

3. 3-deoxycapsidiol 3-hydroxylase
   3-deoxy-capsidiol + oxygen + NADPH + H+ → capsidiol + H2O + NADP+  (CCO-CYTOSOL)
   Genes: EAH

4. 5-epi-aristolochene 3-hydroxylase
   (+)-5-epi-aristolochene + oxygen + NADPH + H+ → 1-deoxy-capsidiol + H2O + NADP+  (CCO-CYTOSOL)
   Genes: EAH

5. 1-deoxycapsidiol 1-hydroxylase
   1-deoxy-capsidiol + oxygen + NADPH + H+ → capsidiol + H2O + NADP+  (CCO-CYTOSOL)
   Genes: EAH

Subsystem: capsidiol biosynthesis